KBase model GCF_001559115.1: Cofactor and Prosthetic Group Biosynthesis
Organism: Staphylococcus simulans
3 reactions and 7 genes.
The model file names no subsystems; reactions are grouped by the subsystem or pathway that their identifiers have in BiGG, VMH, KEGG or MetaCyc, so a group may be only a fragment of its pathway.

1. Biotin synthase (rxn08180_c0), EC 2.8.1.6
   S-Adenosyl-L-methionine + S + Dethiobiotin → L-Methionine + H+ + BIOT + 5'-Deoxyadenosine  (cytosol)
   Genes: AL483_RS12390

2. thiazole phosphate synthesis (rxn09310_c0)
   ATP + L-Tyrosine + L-Cysteine + 1-deoxy-D-xylulose5-phosphate → H2O + CO2 + PPi + AMP + L-Alanine + 2 H+ + 4-Methyl-5--2-phosphoethyl-thiazole + 4-Hydroxy-benzylalcohol  (cytosol)
   Genes: AL483_RS03760 and AL483_RS03340 and AL483_RS11965 and AL483_RS11970 and AL483_RS02925 and AL483_RS11975

3. S-adenosylmethione:2-demethylmenaquinone methyltransferase (rxn10094_c0)
   S-Adenosyl-L-methionine + 2-Demethylmenaquinone 8 → S-Adenosyl-homocysteine + H+ + Menaquinone 8  (cytosol)